NAD Metabolism in an organism or community that the file does not name
Subsystem of SRR9222355.asm1 (Gibbons-Lab/2021_microbiome_course_data), a genome-scale metabolic model of an organism or community that the file does not name. It holds 6 reactions and 4 genes.
The model file names no subsystems; reactions are grouped by the subsystem or pathway that their identifiers have in BiGG, VMH, KEGG or MetaCyc, so a group may be only a fragment of its pathway.

- Deamino-NAD+ + H2O → AMP + 2 H+ + Nicotinate D-ribonucleotide in the cytosol. Deamino-NAD+ nucleotidohydrolase (EC 3.6.1.22, 3.6.1.9), encoded by k79_46_7. KEGG R03004; MetaNetX MNXR97624.
- H2O + Nicotinate D-ribonucleotide → Nicotinate D-ribonucleoside + Phosphate in the cytosol. 5'-nucleotidase (EC 3.1.3.-, 3.1.3.5), encoded by k79_7_10. Rhea 30935, 30936; KEGG R03346; MetaNetX MNXR102027.
- ATP + Deamino-NAD+ + L-Glutamine + H2O → AMP + L-Glutamate + H+ + NAD+ + Diphosphate in the cytosol. Nicotinate-mononucleotide adenylyltransferase (EC 6.3.5.1), encoded by k79_38_10. Rhea 24384, 24385; KEGG R00257; MetaNetX MNXR97678.
- H2O + NMN → Phosphate + N Ribosylnicotinamide in the cytosol. Nicotinamide ribonucleotide phosphohydrolase (EC 3.1.3.-, 3.1.3.5), encoded by k79_7_10. Rhea 30815, 30816; KEGG R02323; MetaNetX MNXR101970.
- Phosphate + N Ribosylnicotinamide ⇌ H+ + Nicotinamide + Alpha-D-Ribose 1-phosphate in the cytosol. Purine nucleoside phosphorylase (EC 2.4.2.1), encoded by k79_66_61. KEGG R02294; MetaNetX MNXR103048.
- H+ + Nicotinamide + 5-Phospho-alpha-D-ribose 1-diphosphate → NMN + Diphosphate in the cytosol. NMN synthetase (EC 2.4.2.12), no gene assigned. Rhea 16149, 16150; KEGG R01271; MetaNetX MNXR101911.